Mitsuokella_SEED_model (itsamit/BovineGut): Aminobenzoate degradation
Organism: an organism or community that the file does not name
3 reactions and 3 genes.
The model file names no subsystems; reactions are grouped by the subsystem or pathway that their identifiers have in BiGG, VMH, KEGG or MetaCyc, so a group may be only a fragment of its pathway.

- H2O + Benzamide => NH3 + Benzoate in the cytosol_0. Acylamide aminohydrolase (EC 3.5.1.4), encoded by fig|6666666.1104745.peg.2684.
- H2O + Dihydrophloroglucinol <=> H+ + 3-Hydroxy-5-oxohexanoate in the cytosol_0. rxn07622 (EC 3.7.1.-), encoded by fig|6666666.1104745.peg.1707.
- H+ + 4-Hydroxybenzoate <=> CO2 + Phenol in the cytosol_0. 4 hydroxybenzoate carboxy lyase phenol forming (EC 4.1.1.61), encoded by fig|6666666.1104745.peg.2290.